Biotin metabolism in Listeria monocytogenes serotype 4b str. 02-1289
Subsystem of 1196172.3 (emmamglass/PATHGENN), a genome-scale metabolic model of Listeria monocytogenes serotype 4b str. 02-1289. It holds 3 reactions and 3 genes.
The model file names no subsystems; reactions are grouped by the subsystem or pathway that their identifiers have in BiGG, VMH, KEGG or MetaCyc, so a group may be only a fragment of its pathway.
The model names genes by KEGG entries, such as sgl:SG1466. These are probably homologs, not this organism's own genes.

1. 7,8-Diaminononanoate:carbon-dioxide cyclo-ligase, EC 6.3.3.3
   7-8-Diaminononanoate + ATP + CO2 => Dethiobiotin + ADP + Phosphate + 3 H+  (cytosol)
   Genes: sgl:SG1466

2. Biotin:CoA ligase (AMP-forming), EC 6.2.1.11, 6.3.4.10, 6.3.4.11
   BIOT + ATP => Biotinyl-5-AMP + PPi  (cytosol)
   Genes: wci:WS105_0555 or lmf:LMOf2365_1933

3. Biotinyl-5'-AMP:apo-[carboxylase] ligase (AMP-forming), EC 6.3.4.10, 6.3.4.11, 6.3.4.15
   Apo-[carboxylase] + Biotinyl-5-AMP <=> AMP + 2 H+ + Holo-[carboxylase]  (cytosol)
   Genes: wci:WS105_0555 or lmf:LMOf2365_1933